EcuniculiGBM1 (maureencarey/paradigm): Tyrosine, Tryptophan, and Phenylalanine Metabolism
Organism: an organism or community that the file does not name
16 reactions.
The model file names no subsystems; reactions are grouped by the subsystem or pathway that their identifiers have in BiGG, VMH, KEGG or MetaCyc, so a group may be only a fragment of its pathway.

reaction | equation | compartment | EC | gene rule | PMID
Tyrosine transaminase | 2-Oxoglutarate + L-Tyrosine <-> 3-(4-Hydroxyphenyl)pyruvate + L-Glutamate | cytosol | 2.6.1.9, 2.6.1.1, 2.6.1.57, 2.6.1.5 | - | -
Phenylalanine transaminase | 2-Oxoglutarate + L-Phenylalanine <-> L-Glutamate + Phenylpyruvate | cytosol | 2.6.1.5, 2.6.1.57, 2.6.1.9, 2.6.1.42, 2.6.1.58, 2.6.1.1 | - | -
3-deoxy-D-arabino-heptulosonate 7-phosphate synthetase | D-Erythrose 4-phosphate + H2O + Phosphoenolpyruvate -> 2-Dehydro-3-deoxy-D-arabino-heptonate 7-phosphate + Phosphate | cytosol | 2.5.1.54 | - | -
3-dehydroquinate synthase | 2-Dehydro-3-deoxy-D-arabino-heptonate 7-phosphate -> 3-Dehydroquinate + Phosphate | cytosol | 4.2.3.4 | - | -
3-dehydroquinate dehydratase, irreversible | 3-Dehydroquinate -> 3-Dehydroshikimate + H2O | cytosol | 4.2.1.10 | - | -
Shikimate dehydrogenase | 3-Dehydroshikimate + H+ + NADPH <-> NADP+ + Shikimate | cytosol | 1.1.1.282, 1.1.1.25 | - | -
Shikimate kinase | ATP + Shikimate -> ADP + H+ + Shikimate 5-phosphate | cytosol | 2.7.1.71 | - | -
3-phosphoshikimate 1-carboxyvinyltransferase | Phosphoenolpyruvate + Shikimate 5-phosphate <-> 5-O-(1-Carboxyvinyl)-3-phosphoshikimate + Phosphate | cytosol | 2.5.1.19 | - | -
Chorismate synthase | 5-O-(1-Carboxyvinyl)-3-phosphoshikimate -> Chorismate + Phosphate | cytosol | 4.2.3.5 | - | -
Chorismate mutase | Chorismate -> Prephenate | cytosol | 5.4.99.5 | - | -
Prephenate dehydratase | H+ + Prephenate -> CO2 + H2O + Phenylpyruvate | cytosol | 4.2.1.91, 4.2.1.51 | - | -
Prephenate dehydrogenase | NAD+ + Prephenate -> 3-(4-Hydroxyphenyl)pyruvate + CO2 + NADH | cytosol | 1.3.1.12 | - | -
Anthranilate phosphoribosyltransferase | Anthranilate + 5-Phospho-alpha-D-ribose 1-diphosphate -> Diphosphate + N-(5-Phospho-D-ribosyl)anthranilate | cytosol | 2.4.2.18 | - | -
Phosphoribosylanthranilate isomerase (irreversible) | N-(5-Phospho-D-ribosyl)anthranilate -> 1-(2-Carboxyphenylamino)-1-deoxy-D-ribulose 5-phosphate | cytosol | 5.3.1.24 | - | -
Indole-3-glycerol-phosphate synthase | 1-(2-Carboxyphenylamino)-1-deoxy-D-ribulose 5-phosphate + H+ -> C'-(3-Indolyl)-glycerol 3-phosphate + CO2 + H2O | cytosol | 4.1.1.48 | - | -
Tryptophan synthase (indoleglycerol phosphate) | C'-(3-Indolyl)-glycerol 3-phosphate + L-Serine -> Glyceraldehyde 3-phosphate + H2O + L-Tryptophan | cytosol | 4.2.1.20 | - | -